# Cardiolipin Biosynthesis CL(10:0/17:0/i-19:0/21:0) (SMP0178551)

Organism: Homo sapiens
Category: Metabolic

## Summary
Cardiolipin (CL) is an important component of the inner mitochondrial membrane where it constitutes about 20% of the total lipid composition. It is essential for the optimal function of numerous enzymes that are involved in mitochondrial energy metabolism (Wikipedia). Cardiolipin biosynthesis occurs mainly in the mitochondria, but there also exists an alternative synthesis route for CDP-diacylglycerol that takes place in the endoplasmic reticulum. This second route may supplement this pathway. All membrane-localized enzymes are coloured dark green in the image. First, dihydroxyacetone phosphate (or glycerone phosphate) from glycolysis is used by the cytosolic enzyme glycerol-3-phosphate dehydrogenase [NAD(+)] to synthesize sn-glycerol 3-phosphate. Second, the mitochondrial outer membrane enzyme glycerol-3-phosphate acyltransferase esterifies an acyl-group to the sn-1 position of sn-glycerol 3-phosphate to form 1-acyl-sn-glycerol 3-phosphate (lysophosphatidic acid or LPA). Third, the enzyme 1-acyl-sn-glycerol-3-phosphate acyltransferase converts LPA into phosphatidic acid (PA or 1,2-diacyl-sn-glycerol 3-phosphate) by esterifying an acyl-group to the sn-2 position of the glycerol backbone. PA is then transferred to the inner mitochondrial membrane to continue cardiolipin synthesis. Fourth, magnesium-dependent phosphatidate cytidylyltransferase catalyzes the conversion of PA into CDP-diacylglycerol. Fifth, CDP-diacylglycerol--glycerol-3-phosphate 3-phosphatidyltransferase synthesizes phosphatidylglycerophosphate (PGP). Sixth, phosphatidylglycerophosphatase and protein-tyrosine phosphatase dephosphorylates PGP to form phosphatidylglycerol (PG). Last, cardiolipin synthase catalyzes the synthesis of cardiolipin by transferring a phosphatidyl group from a second CDP-diacylglycerol to PG. It requires a divalent metal cation cofactor.

## References
PMID 16678169, PMID 21173190, PMID 22409430, PMID 16460752, PMID 24549054, PMID 7772607, PMID 14702039, PMID 17974005